One subsystem of Lactobacillus kunkeei strain AR114 (Tjmoutinho/Lactobacillus), a genome-scale metabolic model of Apilactobacillus kunkeei: 3 reactions and 3 genes.
The model file names no subsystems; reactions are grouped by the subsystem or pathway that their identifiers have in BiGG, VMH, KEGG or MetaCyc, so a group may be only a fragment of its pathway.

1. D-Glucitol:NAD+ 2-oxidoreductase, EC 1.1.1.124, 1.1.1.138, 1.1.1.14
   NAD + Sorbitol ⇌ NADH + H+ + D-Fructose  (cytosol)
   Genes: 148814_._6_._peg_._713

2. ATP:D-fructose 1-phosphotransferase, EC 2.7.1.3
   ATP + D-Fructose ⇌ ADP + H+ + D-fructose-1-phosphate  (cytosol)
   Genes: 148814_._6_._peg_._977

3. L-Rhamnulose-1-phosphate lactaldehyde-lyase, EC 4.1.2.19
   L-Rhamnulose 1-phosphate ⇌ Glycerone-phosphate + L-Lactaldehyde  (cytosol)
   Genes: 148814_._6_._peg_._839

Subsystem: Fructose and mannose metabolism